Pathway: Nitrogen cycle - Bordetella sp. H567
KEGG pathway boh01310
Organism: Bordetella sp. H567 (Prokaryotes > Bacteria > Betaproteobacteria > Bordetella)
Derived from the reference map by orthology, which does not show that the pathway is active here.
Class: Pathway map

This map is essentially the same as map00910 Nitrogen metabolism, but an emphasis here is how chemical compounds are transformed as a biogeochemical cycle and how different microorganisms are involved in specific transformation processes represented by KEGG module M numbers. They include: nitrogen fixation of converting atmospheric nitrogen to ammonia by diazotrophs, such as Rhizobium and Klebsiella, nitrification or oxidation of ammonia to nitrite and nitrate by denitrifying bacteria, such as Nitrosospira, denitrification or reduction of nitrate ultimately to molecular nitrogen by denitrifying bacteria, such as Pseudomonas, dissimilatory nitrate reduction from nitrate to ammonia by many bacteria including Enterobacteria, and annamox or anaerobic ammonium oxidation for conversion of nitrite and ammonium ion directly to molecular nitrogen by certain Planctomycetota. In the nitrogen cycle, eukaryotes are involved only in the energy-consuming assimilatory nitrate reduction. More details of organism groups responsible for each transformation step can be viewed from Taxonomy mapping.

Assimilatory nitrate reduction, nitrate => ammonia (module M00531, partly present):
1. Nitrate => Nitrite. Nitrite + Acceptor + H2O <=> Nitrate + Reduced acceptor (R00798, EC 1.7.99.-). Catalysed by assimilatory nitrate reductase catalytic subunit: AKI39_06525.
2. Nitrite => Ammonia. Ammonia + 3 NAD+ + 2 H2O <=> Nitrite + 3 NADH + 3 H+ (R00787, EC 1.7.1.15). Catalysed by nitrite reductase (NADH) large subunit: AKI39_06205; nitrite reductase (NADH) small subunit: AKI39_06200.
